2807625.3 (emmamglass/PATHGENN): Pentose and glucuronate interconversions
Organism: Staphylococcus sp. SM3655
9 reactions and 13 genes.
The model file names no subsystems; reactions are grouped by the subsystem or pathway that their identifiers have in BiGG, VMH, KEGG or MetaCyc, so a group may be only a fragment of its pathway.
The model names genes by KEGG entries, such as sam:MW1861. These are probably homologs, not this organism's own genes.

1. 2,5-dioxopentanoate:NADP+ 5-oxidoreductase (rxn00196_c), EC 1.2.1.26, 1.2.1.3
   2,5-Dioxopentanoate + H2O + NADP <-> NADPH + 2-Oxoglutarate + 2 H+  (cytosol)
   Genes: sam:MW1861 or sau:SA0162 or sam:MW2046

2. 2,3-cis-polyol(DPN) dehydrogenase (C3-5) (rxn37675_c), EC 1.1.1.9
   Xylitol + NAD <-> D-Lyxulose + NADH + H+  (cytosol)
   Genes: sac:SACOL0235 or sam:MW0224

3. GALU (rxn38117_c), EC 2.7.7.9
   UTP + Glucose-1-phosphate <-> PPi + UDP-glucose  (cytosol)
   Genes: sam:MW2419

4. D-Ribitol-5-phosphate:NADP+ 2-oxidoreductase (rxn01113_c), EC 1.1.1.137, 1.1.1.405
   Ribitol 5-phosphate + NADP <-> NADPH + H+ + D-Ribulose5-phosphate  (cytosol)
   Genes: sam:MW0232 or sac:SACOL0237

5. ATP:D-ribulose 5-phosphotransferase (rxn15219_c), EC 2.7.1.16
   alpha-D-Ribulose + ATP <-> ADP + H+ + D-Ribulose5-phosphate  (cytosol)
   Genes: sam:MW0507

6. D-Altronate:NAD+ 3-oxidoreductase (rxn01857_c), EC 1.1.1.58
   D-Altronate + NAD <-> D-Tagaturonate + NADH + H+  (cytosol)
   Genes: sbu:SpiBuddy_3010

7. ATP:L-ribulose 5-phosphotransferase (rxn01763_c), EC 2.7.1.16
   L-Ribulose + ATP <-> L-ribulose-5-phosphate + ADP + H+  (cytosol)
   Genes: sam:MW0507

8. Ribulose Phosphate 3 Epimerase (rxn33862_c), EC 5.-.-.-, 5.1.3.1, 5.1.3.22
   L-ribulose-5-phosphate <-> L-Xylulose 5-phosphate  (cytosol)
   Genes: src:M271_39285

9. CTP:D-ribitol-5-phosphate cytidylyltransferase (rxn02089_c), EC 2.7.7.40
   CTP + Ribitol 5-phosphate <-> CDP-ribitol + PPi  (cytosol)
   Genes: sau:SA0245 or sau:SA0241

Genes: sam:MW1861, sau:SA0162, sam:MW2046, sac:SACOL0235, sam:MW0224, sam:MW2419, sam:MW0232, sac:SACOL0237, sbu:SpiBuddy_3010, sam:MW0507, sau:SA0245, sau:SA0241, src:M271_39285